One subsystem of L_rhamnosus_GG (RLChang-Lab/iGR413-LGG), a genome-scale metabolic model of an organism or community that the file does not name: 126 reactions and 122 genes.

- (S)-2-Acetolactate [cytoplasm] <-> (S)-2-Acetolactate [extracellular]. (S)-2-Acetolactate(in)<=>(S)-2-Acetolactate(out), no gene assigned.
- D-Lactate [cytoplasm] + H+ [cytoplasm] <-> D-Lactate [extracellular] + H+ [extracellular]. D-Lactate (in) + H+ (in) <=> D-Lactate (out) + H+ (out), no gene assigned.
- Deoxyguanosine [extracellular] -> Deoxyguanosine [cytoplasm]. 1.0 Deoxyguanosine (out) => 1.0 Deoxyguanosine (in), encoded by LGG_01221.
- D-Tagatose [extracellular] + Phosphoenolpyruvate [cytoplasm] -> D-Tagatose 6-phosphate [cytoplasm] + Pyruvate [cytoplasm]. 1.0 Phosphoenolpyruvate (in) + 1.0 Tagatose (out) => 1.0 Tagatose 6-phosphate (in) + 1.0 Pyruvate (in), encoded by LGG_02647 and LGG_01821 and LGG_02705.
- L-Tyrosine [extracellular] + H+ [extracellular] -> H+ [cytoplasm] + L-Tyrosine [cytoplasm]. L-Tyrosine (out) + H+ (out) => L-Tyrosine (in) + H+ (in), encoded by LGG_01632.
- CO2 [cytoplasm] <-> CO2 [extracellular]. CO2 (in) <=> CO2 (out), no gene assigned.
- Phosphoenolpyruvate [cytoplasm] + Salicin [extracellular] -> Salicin 6-phosphate [cytoplasm] + Pyruvate [cytoplasm]. 1.0 Phosphoenolpyruvate (in) + 1.0 Salicin (out) => 1.0 Salicin 6-phosphate (in) + 1.0 Pyruvate (in), encoded by (LGG_01820 and LGG_01821 and LGG_02192) or (LGG_01820 and LGG_01821 and LGG_01065).
- L-Tryptophan [extracellular] + H+ [extracellular] -> H+ [cytoplasm] + L-Tryptophan [cytoplasm]. L-Tryptophan (out) + H+ (out) => L-Tryptophan (in) + H+ (in), encoded by LGG_01632.
- Phosphoenolpyruvate [cytoplasm] + Alpha D-glucose [extracellular] -> Pyruvate [cytoplasm] + Alpha-D-glucose 6 phosphate [cytoplasm]. 1.0 Phosphoenolpyruvate (in) + 1.0 alpha-D-Glucose (out) => 1.0 Pyruvate (in) + 1.0 alpha-D-Glucose 6-phosphate (in), encoded by (LGG_02837 and LGG_02838 and LGG_01820 and LGG_02836) or (LGG_02837 and LGG_02838 and LGG_01820 and LGG_02836).
- L-Isoleucine [extracellular] + H+ [extracellular] -> L-Isoleucine [cytoplasm] + H+ [cytoplasm]. 1.0 L-Isoleucine (out) + 1.0 H+ (out) => 1.0 L-Isoleucine (in) + 1.0 H+ (in), encoded by LGG_00605 or LGG_00575 or LGG_00292 or LGG_01632 or LGG_00472 or LGG_01896.
- Diacetyl [cytoplasm] <-> Diacetyl [extracellular]. Diacetyl (in) <=> Diacetyl (out), no gene assigned.
- L Sorbose [extracellular] <-> L Sorbose [cytoplasm]. L-Sorbose (out) <=> L-Sorbose (in), no gene assigned.
- Pyridoxal [cytoplasm] <-> Pyridoxal [extracellular]. Pyridoxal (in) <=> Pyridoxal (out), no gene assigned.
- Alpha D galactose [extracellular] + Phosphoenolpyruvate [cytoplasm] -> Pyruvate [cytoplasm] + D-Galactose 6-phosphate [cytoplasm]. 1.0 Phosphoenolpyruvate (in) + 1.0 alpha-D-Galactose (out) => 1.0 Pyruvate (in) + 1.0 D-Galactose 6-phosphate (in), encoded by (LGG_02837 and LGG_02838 and LGG_01820 and LGG_02836) or (LGG_02837 and LGG_02838 and LGG_01820 and LGG_02836).
- L-Leucine [extracellular] + H+ [extracellular] -> L-Leucine [cytoplasm] + H+ [cytoplasm]. 1.0 L-Leucine (out) + 1.0 H+ (out) => 1.0 L-Leucine (in) + 1.0 H+ (in), encoded by LGG_00605 or LGG_00575 or LGG_00292 or LGG_01632 or LGG_00472 or LGG_01896.
- Dihydroxyacetone [extracellular] -> Dihydroxyacetone [cytoplasm]. 1.0 Glycerone (out) => 1.0 Glycerone (in), encoded by LGG_00642 or LGG_00784.
- H+ [cytoplasm] + Hydroquinone [cytoplasm] <-> Hydroquinone [extracellular] + H+ [extracellular]. Hydroquinone (in) + H+ (in) <=> Hydroquinone (out) + H+ (out), no gene assigned.
- 2 Hydroxybutyrate [cytoplasm] <-> 2 Hydroxybutyrate [extracellular]. Hydroxybutanoic acid (in) <=> Hydroxybutanoic acid (out), no gene assigned.
- Glycine [extracellular] + H+ [extracellular] -> Glycine [cytoplasm] + H+ [cytoplasm]. 1.0 Glycine (out) + 1.0 H+ (out) => 1.0 Glycine (in) + 1.0 H+ (in), encoded by LGG_00996.
- L-Methionine [extracellular] + H2O [cytoplasm] + ATP [cytoplasm] -> L-Methionine [cytoplasm] + H+ [cytoplasm] + ADP [cytoplasm] + Phosphate [cytoplasm]. ATP + H2O + L-Methionine => ADP + Orthophosphate + L-Methionine, encoded by (LGG_00500 and LGG_01197 and LGG_01198) or (LGG_01195 and LGG_01197 and LGG_01198) or (LGG_01196 and LGG_01197 and LGG_01198) or (LGG_02926 and LGG_01197 and LGG_01198).
- R Acetoin [cytoplasm] <-> R Acetoin [extracellular]. R-Acetoin (in) <=> R-Acetoin (out), no gene assigned.
- H2O [cytoplasm] + L-Leucine [extracellular] + ATP [cytoplasm] -> L-Leucine [cytoplasm] + H+ [cytoplasm] + ADP [cytoplasm] + Phosphate [cytoplasm]. ATP + H2O + L-Leucine => ADP + Orthophosphate + L-Leucine, encoded by LGG_00313 and LGG_01314 and LGG_00315 and LGG_00316 and LGG_00317.
- Deoxyinosine [extracellular] -> Deoxyinosine [cytoplasm]. 1.0 Deoxyinosine (out) => 1.0 Deoxyinosine (in), encoded by LGG_01221.
- Beta-D-fructose [extracellular] + Phosphoenolpyruvate [cytoplasm] -> Pyruvate [cytoplasm] + D-Fructose 1-phosphate [cytoplasm]. 1.0 Phosphoenolpyruvate (in) + 1.0 beta-D-Fructose (out) => 1.0 D-Fructose 1-phosphate (in) + 1.0 Pyruvate (in), encoded by (LGG_01820 and LGG_01359) or (LGG_01820 and LGG_01359) or (LGG_02837 and LGG_02838 and LGG_01820 and LGG_02836) or (LGG_02837 and LGG_02838 and LGG_01820 and LGG_02836) or (LGG_02837 and LGG_00395 and LGG_01820 and LGG_02836).
- L Ornithine [extracellular] + H+ [extracellular] -> L Ornithine [cytoplasm] + H+ [cytoplasm]. 1.0 L-Ornithine (out) + 1.0 H+ (out) => 1.0 H+ (in) + 1.0 L-Ornithine (in), encoded by LGG_00605 or LGG_01632 or LGG_00472 or LGG_01896.
- Nicotinate [extracellular] <-> Nicotinate [cytoplasm]. 1.0 Nicotinate (out) <=> 1.0 Nicotinate (in), encoded by LGG_02281.
- L-Tryptophan [extracellular] + H2O [cytoplasm] + ATP [cytoplasm] -> H+ [cytoplasm] + ADP [cytoplasm] + Phosphate [cytoplasm] + L-Tryptophan [cytoplasm]. 1.0 H2O (in) + 1.0 ATP (in) + 1.0 L-Tryptophan (out) => 1.0 ADP (in) + 1.0 Orthophosphate (in) + 1.0 L-Tryptophan (in), encoded by LGG_01851 and LGG_01853 and LGG_01852.
- Deoxycytidine [extracellular] -> Deoxycytidine [cytoplasm]. 1.0 Deoxycytidine (out) => 1.0 Deoxycytidine (in), encoded by LGG_01221.
- Adenine [extracellular] + H+ [extracellular] -> Adenine [cytoplasm] + H+ [cytoplasm]. 1.0 Adenine (out) + 1.0 H+ (out) => 1.0 Adenine (in) + 1.0 H+ (in), encoded by LGG_00168.
- D-Alanine [extracellular] + H+ [extracellular] -> D-Alanine [cytoplasm] + H+ [cytoplasm]. 1.0 D-Alanine (out) + 1.0 H+ (out) => 1.0 D-Alanine (in) + 1.0 H+ (in), encoded by LGG_00996.
- H2O [cytoplasm] + L-Serine [extracellular] + ATP [cytoplasm] -> L-Serine [cytoplasm] + H+ [cytoplasm] + ADP [cytoplasm] + Phosphate [cytoplasm]. 1.0 H2O (in) + 1.0 ATP (in) + 1.0 L-Serine (out) => 1.0 ADP (in) + 1.0 Orthophosphate (in) + 1.0 L-Serine (in), encoded by LGG_00313 and LGG_00316 and LGG_00317 and LGG_00315 and LGG_00314.
- Lactose [extracellular] + Phosphoenolpyruvate [cytoplasm] -> Lactose-6-phosphate [cytoplasm] + Pyruvate [cytoplasm]. 1.0 Phosphoenolpyruvate (in) + 1.0 Lactose (out) => 1.0 Pyruvate (in) + 1.0 Lactose 6\'-phosphate (in), encoded by (LGG_01820 and LGG_01359) or (LGG_01820 and LGG_01359).
- H2O [cytoplasm] + L-Glutamine [extracellular] + ATP [cytoplasm] -> L-Glutamine [cytoplasm] + H+ [cytoplasm] + ADP [cytoplasm] + Phosphate [cytoplasm]. ATP + H2O + L-Glutamine => ADP + Orthophosphate + L-Glutamine, encoded by (LGG_02008 and LGG_02006 and LGG_02009) or (LGG_02008 and LGG_02007 and LGG_02009) or (LGG_02861 and LGG_02862 and LGG_02863).
- (R)-Pantothenate [extracellular] + H+ [extracellular] -> (R)-Pantothenate [cytoplasm] + H+ [cytoplasm]. Pantothenate (out) + H+ (out) => Pantothenate (in) + H+ (in), no gene assigned.
- H+ [cytoplasm] + Acetate [cytoplasm] <-> Acetate [extracellular] + H+ [extracellular]. Acetate (in) + H+ (in) <=> Acetate (out) + H+ (out), no gene assigned.
- Beta-D-Glucose [extracellular] + H+ [extracellular] <-> H+ [cytoplasm] + Beta-D-Glucose [cytoplasm]. 1.0 beta-D-Glucose (out) + H+ (out) <=> 1.0 beta-D-Glucose (in) + H+(in), encoded by LGG_01084.
- Oxalate [cytoplasm] <-> Oxalate [extracellular]. Oxalate (in) <=> Oxalate (out), no gene assigned.
- L-Glutamate [extracellular] + H+ [extracellular] -> L-Glutamate [cytoplasm] + H+ [cytoplasm]. 1.0 L-Glutamate (out) + 1.0 H+ (out) => 1.0 L-Glutamate (in) + 1.0 H+ (in), encoded by LGG_00824 or LGG_00555.
- Phosphoenolpyruvate [cytoplasm] + D-Mannitol [extracellular] -> D-Mannitol 1-phosphate [cytoplasm] + Pyruvate [cytoplasm]. 1.0 Phosphoenolpyruvate (in) + 1.0 Mannitol (out) => 1.0 Mannitol 1-phosphate (in) + 1.0 Pyruvate (in), encoded by LGG_02912 and LGG_01820.
- Acetaldehyde [cytoplasm] <-> Acetaldehyde [extracellular]. Acetaldehyde (in) <=> Acetaldehyde (out), no gene assigned.
- Thymidine [extracellular] -> Thymidine [cytoplasm]. 1.0 Thymidine (out) => 1.0 Thymidine (in), encoded by LGG_01221.
- D-Ribose [extracellular] + H+ [extracellular] -> D-Ribose [cytoplasm] + H+ [cytoplasm]. 1.0 D-Ribose (out) + 1.0 H+ (out) => 1.0 D-Ribose (in) + 1.0 H+ (in), encoded by LGG_01084.
- Folate [extracellular] + H+ [extracellular] -> Folate [cytoplasm] + H+ [cytoplasm]. Folate (out) + H+ (out) => Folate (in) + H+ (in), no gene assigned.
- H2O [cytoplasm] + D-Glutamate [extracellular] + ATP [cytoplasm] -> H+ [cytoplasm] + ADP [cytoplasm] + Phosphate [cytoplasm] + D-Glutamate [cytoplasm]. 1.0 H2O (in) + 1.0 D-Glutamate (out) + 1.0 ATP (in) => 1.0 D-Glutamate (in) + 1.0 ADP (in) + 1.0 Orthophosphate (in), encoded by (LGG_02008 and LGG_02007 and LGG_02009) or (LGG_02008 and LGG_02006 and LGG_02009).
- H2O [cytoplasm] + Melibiose [extracellular] + ATP [cytoplasm] -> Melibiose [cytoplasm] + H+ [cytoplasm] + ADP [cytoplasm] + Phosphate [cytoplasm]. ATP + H2O + Melibiose => ADP + Orthophosphate + Melibiose, encoded by LGG_00954.
- H2O [cytoplasm] + Putrescine [extracellular] + ATP [cytoplasm] -> Putrescine [cytoplasm] + H+ [cytoplasm] + ADP [cytoplasm] + Phosphate [cytoplasm]. 1.0 H2O (in) + 1.0 Putrescine (out) + 1.0 ATP (in) => 1.0 Putrescine (in) + 1.0 ADP (in) + 1.0 Orthophosphate (in), encoded by (LGG_00969 and LGG_00971 and LGG_00970 and LGG_00972) or (LGG_00969 and LGG_00971 and LGG_00970 and LGG_00972).
- Phosphoenolpyruvate [cytoplasm] + Beta D-Galactose [extracellular] -> Pyruvate [cytoplasm] + D-Galactose 6-phosphate [cytoplasm]. 1.0 Phosphoenolpyruvate (in) + 1.0 D-Galactose (out) => 1.0 Pyruvate (in) + 1.0 D-Galactose 6-phosphate (in), encoded by (LGG_02837 and LGG_02838 and LGG_01820 and LGG_02836) or (LGG_02837 and LGG_02838 and LGG_01820 and LGG_02836).
- Thiosulfate [extracellular] <-> Thiosulfate [cytoplasm]. 1.0 Thiosulfate (out) <=> 1.0 Thiosulfate (in), encoded by LGG_01604 or LGG_02558 or LGG_01265.
- L-Isoleucine [extracellular] + H2O [cytoplasm] + ATP [cytoplasm] -> L-Isoleucine [cytoplasm] + H+ [cytoplasm] + ADP [cytoplasm] + Phosphate [cytoplasm]. ATP + H2O + L-Isoleucine => ADP + Orthophosphate + L-Isoleucine, encoded by LGG_00313 and LGG_01314 and LGG_00315 and LGG_00316 and LGG_00317.
- L-Threonine [extracellular] + H+ [extracellular] -> L-Threonine [cytoplasm] + H+ [cytoplasm]. 1.0 L-Threonine (out) + 1.0 H+ (out) => 1.0 L-Threonine (in) + 1.0 H+ (in), encoded by LGG_02383.
- H2O [cytoplasm] <-> H2O [extracellular]. H2O (in) <=> H2O (out), no gene assigned.
- Glycerol [extracellular] -> Glycerol [cytoplasm]. 1.0 Glycerol (out) => 1.0 Glycerol (in), encoded by LGG_02691 or LGG_00642 or LGG_00784.
- Fe2+ [extracellular] + H2O [cytoplasm] + ATP [cytoplasm] -> Fe2+ [cytoplasm] + H+ [cytoplasm] + ADP [cytoplasm] + Phosphate [cytoplasm]. 1.0 H2O (in) + 1.0 Fe2+ (out) + 1.0 ATP (in) => 1.0 ADP (in) + 1.0 Orthophosphate (in) + 1.0 Fe2+ (in), encoded by (LGG_02421 and LGG_02419 and LGG_02420) or (LGG_02421 and LGG_02419 and LGG_02420) or LGG_01878.
- Fe2+ [extracellular] <-> Fe2+ [cytoplasm]. 1.0 Fe2+ (out) <=> 1.0 Fe2+ (in), encoded by LGG_01604.
- Phosphoenolpyruvate [cytoplasm] + L Sorbose [extracellular] -> Sorbose 1-phosphate [cytoplasm] + Pyruvate [cytoplasm]. 1.0 Phosphoenolpyruvate (in) + 1.0 L-Sorbose (out) => 1.0 Sorbose  1-phosphate (in) + 1.0 Pyruvate (in), encoded by LGG_01820 and LGG_01821 and LGG_02705.
- Bicarbonate [cytoplasm] <-> Bicarbonate [extracellular]. HCO3 (in) <=> HCO3 (out), no gene assigned.
- Glycolaldehyde [cytoplasm] <-> Glycolaldehyde [extracellular]. Glycoaldehydye reversible transport, no gene assigned.
- Beta-D-Glucose [extracellular] + Phosphoenolpyruvate [cytoplasm] -> Pyruvate [cytoplasm] + Beta D glucose 6 phosphate [cytoplasm]. 1.0 Phosphoenolpyruvate (in) + 1.0 beta-D-Glucose (out) => 1.0 Pyruvate (in) + 1.0 beta-D-Glucose 6-phosphate (in), encoded by (LGG_02837 and LGG_02838 and LGG_01820 and LGG_02836) or (LGG_02837 and LGG_02838 and LGG_01820 and LGG_02836).
- L-Aspartate [extracellular] + H2O [cytoplasm] + ATP [cytoplasm] -> L-Aspartate [cytoplasm] + H+ [cytoplasm] + ADP [cytoplasm] + Phosphate [cytoplasm]. ATP + H2O + L-Aspartate => ADP + Orthophosphate + L-Aspartate, encoded by (LGG_02008 and LGG_02006 and LGG_02009) or (LGG_02008 and LGG_02007 and LGG_02009).
- L-Lysine [extracellular] + H+ [extracellular] -> L-Lysine [cytoplasm] + H+ [cytoplasm]. 1.0 H+ (out) + 1.0 L-Lysine (out) => 1.0 H+ (in) + 1.0 L-Lysine (in), encoded by LGG_00472 or LGG_01896.
- Ascorbate [extracellular] + Phosphoenolpyruvate [cytoplasm] -> L-ascorbate-6-phosphate [cytoplasm] + Pyruvate [cytoplasm]. 1.0 Phosphoenolpyruvate (in) + 1.0 Ascorbate (out) => 1.0 Pyruvate (in) + 1.0 L-Ascorbate 6-phosphate (in), encoded by (LGG_02837 and LGG_02838 and LGG_01820 and LGG_02836) or (LGG_02837 and LGG_02838 and LGG_01820 and LGG_02836).
- Methanethiol [cytoplasm] <-> Methanethiol [extracellular]. Methanethiol(in)<=>Methanethiol(out), no gene assigned.
- Citrate [extracellular] + H+ [extracellular] <-> H+ [cytoplasm] + Citrate [cytoplasm]. 1.0 Citrate (out) + 1.0 H+ (out) <=> 1.0 Citrate (in) + 1.0 H+ (in), encoded by LGG_01921.
- H2O [cytoplasm] + L-Glutamate [extracellular] + ATP [cytoplasm] -> L-Glutamate [cytoplasm] + H+ [cytoplasm] + ADP [cytoplasm] + Phosphate [cytoplasm]. ATP + H2O + L-Glutamate => ADP + Orthophosphate + L-Glutamate, encoded by (LGG_02008 and LGG_02006 and LGG_02009) or (LGG_02008 and LGG_02007 and LGG_02009).
- L-Phenylalanine [extracellular] + H+ [extracellular] -> L-Phenylalanine [cytoplasm] + H+ [cytoplasm]. L-Phenylalanine (out) + H+ (out) => L-Phenylalanine (in) + H+ (in), encoded by LGG_01632.
- Deoxyadenosine [extracellular] -> Deoxyadenosine [cytoplasm]. 1.0 Deoxyadenosine (out) => 1.0 Deoxyadenosine (in), encoded by LGG_01221.
- L-Histidine [extracellular] + H+ [extracellular] -> H+ [cytoplasm] + L-Histidine [cytoplasm]. 1.0 L-Histidine (out) + 1.0 H+ (out) => 1.0 L-Histidine (in) + 1.0 H+ (in), encoded by LGG_00616.
- Tetradecanoic acid [cytoplasm] <-> Tetradecanoic acid [extracellular]. Tetradecanoic acid (in) <=> Tetradecanoic acid (out), no gene assigned.
- D-Glutamate [extracellular] + H+ [extracellular] -> H+ [cytoplasm] + D-Glutamate [cytoplasm]. 1.0 D-Glutamate (out) + 1.0 H+ (out) => 1.0 D-Glutamate (in) + 1.0 H+ (in), encoded by LGG_00555 or LGG_00824.
- Formate [cytoplasm] + H+ [cytoplasm] <-> Formate [extracellular] + H+ [extracellular]. Formate (cytop) + H+ (cytop) <=> Formate (out) + H+ (extr), no gene assigned.
- L-Alanine [extracellular] + H+ [extracellular] -> L-Alanine [cytoplasm] + H+ [cytoplasm]. 1.0 L-Alanine (out) + 1.0 H+ (out) => 1.0 L-Alanine (in) + 1.0 H+ (in), encoded by LGG_00996.
- Fe2+ [extracellular] + GTP [cytoplasm] + H2O [cytoplasm] -> GDP [cytoplasm] + Fe2+ [cytoplasm] + H+ [cytoplasm] + Phosphate [cytoplasm]. 1.0 H2O (in) + 1.0 Fe2+ (out) + 1.0 GTP (in) => 1.0 GDP (in) + 1.0 Orthophosphate (in) + 1.0 Fe2+ (in), encoded by LGG_01878.
- Biotin [extracellular] + H2O [cytoplasm] + ATP [cytoplasm] -> Biotin [cytoplasm] + H+ [cytoplasm] + ADP [cytoplasm] + Phosphate [cytoplasm]. 1.0 H2O (in) + 1.0 Biotin (out) + 1.0 ATP (in) => 1.0 Biotin (in) + 1.0 ADP (in) + 1.0 Orthophosphate (in), encoded by LGG_01815.
- L-Proline [extracellular] + H+ [extracellular] -> L-Proline [cytoplasm] + H+ [cytoplasm]. 1.0 L-Proline (out) + 1.0 H+ (out) => 1.0 L-Proline (in) + 1.0 H+ (in), encoded by LGG_00616.
- H2O [cytoplasm] + L-Threonine [extracellular] + ATP [cytoplasm] -> L-Threonine [cytoplasm] + H+ [cytoplasm] + ADP [cytoplasm] + Phosphate [cytoplasm]. 1.0 H2O (in) + 1.0 ATP (in) + 1.0 L-Threonine (out) => 1.0 L-Threonine (in) + 1.0 ADP (in) + 1.0 Orthophosphate (in), encoded by LGG_00313 and LGG_00316 and LGG_00317 and LGG_00315 and LGG_00314.
- H2O [cytoplasm] + L-Valine [extracellular] + ATP [cytoplasm] -> L-Valine [cytoplasm] + H+ [cytoplasm] + ADP [cytoplasm] + Phosphate [cytoplasm]. ATP + H2O + L-Valine => ADP + Orthophosphate + L-Valine, encoded by LGG_00313 and LGG_01314 and LGG_00315 and LGG_00316 and LGG_00317.
- Octadecanoate (n-C18:0) [cytoplasm] <-> Octadecanoate (n-C18:0) [extracellular]. Octadecanoic acid (in) <=> Octadecanoic acid (out), no gene assigned.
- Octadecenoate (n-C18:1) [cytoplasm] <-> Octadecenoate (n-C18:1) [extracellular]. Octadecenoic acid (in) <=> Octadecenoic acid (out), no gene assigned.
- L Cystine [extracellular] + H+ [extracellular] -> L Cystine [cytoplasm] + H+ [cytoplasm]. 1.0 L-Cystine (out) + 1.0 H+ (out) => 1.0 H+ (in) + 1.0 L-Cystine (in), encoded by LGG_00605 or LGG_01632 or LGG_00472 or LGG_01896.
- L-Lactate [cytoplasm] + H+ [cytoplasm] <-> L-Lactate [extracellular] + H+ [extracellular]. L-Lactate (in) + H+ (in) <=> L-Lactate (out) + H+ (out), no gene assigned.
- Arbutin [extracellular] + Phosphoenolpyruvate [cytoplasm] -> Arbutin 6-phosphate [cytoplasm] + Pyruvate [cytoplasm]. 1.0 Phosphoenolpyruvate (in) + 1.0 Arbutin (out) => 1.0 Arbutin 6-phosphate (in) + 1.0 Pyruvate (in), encoded by (LGG_01820 and LGG_01821 and LGG_02192) or (LGG_01820 and LGG_01821 and LGG_01065).
- Succinate [cytoplasm] + H+ [cytoplasm] <-> Succinate [extracellular] + H+ [extracellular]. Succinate (in) + H+ (in) <=> Succinate (out) + H+ (out), no gene assigned.
- L-Arginine [extracellular] + H+ [extracellular] -> L-Arginine [cytoplasm] + H+ [cytoplasm]. 1.0 L-Arginine (out) + 1.0 H+ (out) => 1.0 L-Arginine (in) + 1.0 H+ (in), encoded by LGG_01252.
- L-Proline [extracellular] + H2O [cytoplasm] + ATP [cytoplasm] -> L-Proline [cytoplasm] + H+ [cytoplasm] + ADP [cytoplasm] + Phosphate [cytoplasm]. 1.0 H2O (in) + 1.0 ATP (in) + 1.0 L-Proline (out) => 1.0 L-Proline (in) + 1.0 ADP (in) + 1.0 Orthophosphate (in), encoded by (LGG_02147 and LGG_02148) or (LGG_02147 and LGG_02148).
- L-Lactaldehyde [cytoplasm] <-> L-Lactaldehyde [extracellular]. (S)-Lactaldehyde (in) <=> (S)-Lactaldehyde (out), no gene assigned.
- Benzaldehyde [cytoplasm] <-> Benzaldehyde [extracellular]. Benzaldehyde (in) <=> Benzaldehyde (out), no gene assigned.
- Trehalose [extracellular] + Phosphoenolpyruvate [cytoplasm] -> Alpha,alpha-Trehalose 6-phosphate [cytoplasm] + Pyruvate [cytoplasm]. 1.0 Phosphoenolpyruvate (in) + 1.0 Trehalose (out) => 1.0 Trehalose 6-phosphate (in) + 1.0 Pyruvate (in), encoded by LGG_01820 and LGG_01821 and LGG_02705.
- Hydrogen sulfide [cytoplasm] <-> Hydrogen sulfide [extracellular]. H2S (in) <=> H2S (out), no gene assigned.
- Hexadecenoic acid [cytoplasm] <-> Hexadecenoic acid [extracellular]. Hexadecenoic acid (in) <=> Hexadecenoic acid (out), no gene assigned.
- Hexadecanoate (n-C16:0) [cytoplasm] <-> Hexadecanoate (n-C16:0) [extracellular]. Hexadecanoic acid (in) <=> Hexadecanoic acid (out), no gene assigned.
- Myo-Inositol [extracellular] + H+ [extracellular] -> Myo-Inositol [cytoplasm] + H+ [cytoplasm]. 1.0 myo-Inositol (out) + 1.0 H+ (out) => 1.0 myo-Inositol (in) + 1.0 H+ (in), encoded by LGG_00261 or LGG_01817.
- D-Aspartate [extracellular] + H+ [extracellular] -> D-Aspartate [cytoplasm] + H+ [cytoplasm]. 1.0 D-Aspartate (out) + 1.0 H+ (out) => 1.0 D-Aspartate (in) + 1.0 H+ (in), encoded by LGG_00824 or LGG_00555.
- Riboflavin [extracellular] + H+ [extracellular] -> Riboflavin [cytoplasm] + H+ [cytoplasm]. 1.0 Riboflavin (out) + 1.0 H+ (out) => 1.0 Riboflavin (in) + 1.0 H+ (in), encoded by LGG_00386 or LGG_02831 or LGG_01294.
- H2O [cytoplasm] + Thiamin [extracellular] + ATP [cytoplasm] -> Thiamin [cytoplasm] + H+ [cytoplasm] + ADP [cytoplasm] + Phosphate [cytoplasm]. ATP + H2O + Thiamine => ADP + Orthophosphate + Thiamine, encoded by LGG_02456 and LGG_02457.
- L-Histidine [extracellular] + H2O [cytoplasm] + ATP [cytoplasm] -> H+ [cytoplasm] + L-Histidine [cytoplasm] + ADP [cytoplasm] + Phosphate [cytoplasm]. ATP + H2O + L-Histidine => ADP + Orthophosphate + L-Histidine, encoded by (LGG_01357 and LGG_01356 and LGG_02816) or (LGG_00313 and LGG_00314 and LGG_00315 and LGG_00316 and LGG_00317).
- Hydrogen cyanide [cytoplasm] <-> Hydrogen cyanide [extracellular]. Hydrogen cyanide (in) <=> Hydrogen cyanide (out), no gene assigned.
- O2 [cytoplasm] <-> O2 [extracellular]. Oxygen (in) <=> Oxygen (out), no gene assigned.
- L-Aspartate [extracellular] + H+ [extracellular] -> L-Aspartate [cytoplasm] + H+ [cytoplasm]. 1.0 L-Aspartate (out) + 1.0 H+ (out) => 1.0 L-Aspartate (in) + 1.0 H+ (in), encoded by LGG_00824 or LGG_00555.
- H2O [cytoplasm] + Cob(I)alamin [extracellular] + ATP [cytoplasm] -> H+ [cytoplasm] + ADP [cytoplasm] + Phosphate [cytoplasm] + Cob(I)alamin [cytoplasm]. ATP + H2O + Cobalamin => ADP + Orthophosphate + Cobalamin, encoded by LGG_02421.
- Alpha D-glucose [extracellular] + H+ [extracellular] <-> Alpha D-glucose [cytoplasm] + H+ [cytoplasm]. 1.0 alpha-D-Glucose (out) + H+(out) <=> 1.0 alpha-D-Glucose (in) + H+(in), encoded by LGG_01084.
- Phosphoenolpyruvate [cytoplasm] + D-Mannose [extracellular] -> D-Mannose 6-phosphate [cytoplasm] + Pyruvate [cytoplasm]. 1.0 Phosphoenolpyruvate (in) + 1.0 D-Mannose (out) => 1.0 Pyruvate (in) + 1.0 D-Mannose 6-phosphate (in), encoded by (LGG_02837 and LGG_02838 and LGG_01820 and LGG_02836) or (LGG_02647 and LGG_01820).
- Ammonium [cytoplasm] <-> Ammonium [extracellular]. Ammonia (in) <=> Ammonia (out), no gene assigned.
- H2O [cytoplasm] + Phosphate [extracellular] + ATP [cytoplasm] -> H+ [cytoplasm] + ADP [cytoplasm] + 2 Phosphate [cytoplasm]. 1.0 H2O (in) + 1.0 ATP (in) + 1.0 Orthophosphate (out) => 1.0 ADP (in) + 2.0 Orthophosphate (in), encoded by LGG_00906 or LGG_00907.
- L-Valine [extracellular] + H+ [extracellular] -> L-Valine [cytoplasm] + H+ [cytoplasm]. 1.0 L-Valine (out) + 1.0 H+ (out) => 1.0 L-Valine (in) + 1.0 H+ (in), encoded by LGG_00605 or LGG_00575 or LGG_00292 or LGG_01632.
- H+ [cytoplasm] + 2-(Hydroxymethyl)phenol [cytoplasm] <-> 2-(Hydroxymethyl)phenol [extracellular] + H+ [extracellular]. Salicyl alcohol (in) + H+ (in) <=> Salicyl alcohol (out) + H+ (out), no gene assigned.
- L-Asparagine [extracellular] + H+ [extracellular] -> L-Asparagine [cytoplasm] + H+ [cytoplasm]. 1.0 L-Asparagine (out) + 1.0 H+ (out) => 1.0 L-Asparagine (in) + 1.0 H+ (in), encoded by LGG_00605 or LGG_01632 or LGG_00472 or LGG_01896.
- Deoxyuridine [extracellular] -> Deoxyuridine [cytoplasm]. 1.0 Deoxyuridine (out) => 1.0 Deoxyuridine (in), encoded by LGG_01221.
- D-Sorbitol [extracellular] + H+ [extracellular] -> D-Sorbitol [cytoplasm] + H+ [cytoplasm]. 1.0 D-Sorbitol (out) + 1.0 H+ (out) => 1.0 D-Sorbitol (in) + 1.0 H+ (in), encoded by LGG_00557.
- Phosphoenolpyruvate [cytoplasm] + Maltose [extracellular] -> Maltose 6-phosphate [cytoplasm] + Pyruvate [cytoplasm]. 1.0 Maltose (out) + Phosphoenolpyruvate (in) => 1.0 Maltose 6-Phosphate (in) + Pyruvate (in), encoded by (LGG_00338 and LGG_02654 and LGG_02778 and LGG_02653) or (LGG_00338 and LGG_02837 and LGG_02836 and LGG_00340) or (LGG_00338 and LGG_02779 and LGG_02655 and LGG_02748) or (LGG_00416 and LGG_02654 and LGG_02778 and LGG_02653) or (LGG_00416 and LGG_02837 and LGG_02836 and LGG_00340) or (LGG_00416 and LGG_02779 and LGG_02655 and LGG_02748).
- D Gluconate [extracellular] + H+ [extracellular] -> D Gluconate [cytoplasm] + H+ [cytoplasm]. 1.0 D-Gluconic acid (out) + 1.0 H+ (out) => 1.0 D-Gluconic acid (in) + 1.0 H+ (in), encoded by LGG_00277.
- L-Rhamnose [extracellular] + H+ [extracellular] -> L-Rhamnose [cytoplasm] + H+ [cytoplasm]. 1.0 L-Rhamnose (out) + H+(out) => 1.0 L-Rhamnose (in) + H+ (in), encoded by LGG_02691.
- L-Serine [extracellular] + H+ [extracellular] -> L-Serine [cytoplasm] + H+ [cytoplasm]. 1.0 L-Serine (out) + 1.0 H+ (out) => 1.0 H+ (in) + 1.0 L-Serine (in), encoded by LGG_00604 or LGG_00996.
- L-Lysine [extracellular] + H2O [cytoplasm] + ATP [cytoplasm] -> L-Lysine [cytoplasm] + H+ [cytoplasm] + ADP [cytoplasm] + Phosphate [cytoplasm]. ATP + H2O + L-Lysine => ADP + Orthophosphate + L-Lysine, encoded by (LGG_01357 and LGG_01356 and LGG_02816) or (LGG_02848 and LGG_02849).
- (2R,4S)-2-methyl-2,3,3,4-tetrahydroxytetrahydrofuran [cytoplasm] -> (2R,4S)-2-methyl-2,3,3,4-tetrahydroxytetrahydrofuran [extracellular]. Autoinducer 2 (in) => Autoinducer 2 (out), encoded by LGG_00715 and LGG_01827 and LGG_02142.
- Phosphoenolpyruvate [cytoplasm] + Cellobiose [extracellular] -> 6-Phospho-beta-D-glucosyl-(1,4)-D-glucose [cytoplasm] + Pyruvate [cytoplasm]. 1.0 Phosphoenolpyruvate (in) + 1.0 Cellobiose (out) => 1.0 Cellobiose 6-phosphate (in) + 1.0 Pyruvate (in), encoded by (LGG_02078 and LGG_02074 and LGG_00159) or (LGG_00353 and LGG_00160 and LGG_02249) or (LGG_00162 and LGG_02824 and LGG_00354).
- Ethanol [cytoplasm] <-> Ethanol [extracellular]. Ethanol (in) <=> Ethanol (out), no gene assigned.
- Uracil [extracellular] + H+ [extracellular] -> Uracil [cytoplasm] + H+ [cytoplasm]. 1.0 Uracil (out) + 1.0 H+ (out) => 1.0 Uracil (in) + 1.0 H+ (in), encoded by LGG_01460.
- L-Arginine [extracellular] + H2O [cytoplasm] + ATP [cytoplasm] -> L-Arginine [cytoplasm] + H+ [cytoplasm] + ADP [cytoplasm] + Phosphate [cytoplasm]. ATP + H2O + L-Arginine => ADP + Orthophosphate + L-Arginine, encoded by LGG_01357 and LGG_01356 and LGG_02816.
- D-Sorbitol [extracellular] + Phosphoenolpyruvate [cytoplasm] -> D-Sorbitol 6-phosphate [cytoplasm] + Pyruvate [cytoplasm]. 1.0 Phosphoenolpyruvate (in) + 1.0 Sorbitol (out) => 1.0 Sorbitol 6-phosphate (in) + 1.0 Pyruvate (in), encoded by LGG_02717 and LGG_02718 and LGG_02719 and LGG_00872.
- L-Malate [extracellular] + H+ [extracellular] -> L-Malate [cytoplasm] + H+ [cytoplasm]. 1.0 (S)-Malate (out) + 1.0 H+ (out) => 1.0 H+ (in) + 1.0 (S)-Malate (in), encoded by LGG_02877 or LGG_00719.
- L-Alanine [extracellular] + H2O [cytoplasm] + ATP [cytoplasm] -> L-Alanine [cytoplasm] + H+ [cytoplasm] + ADP [cytoplasm] + Phosphate [cytoplasm]. 1.0 H2O (in) + 1.0 ATP (in) + 1.0 L-Alanine (out) => 1.0 L-Alanine (in) + 1.0 ADP (in) + 1.0 Orthophosphate (in), encoded by LGG_00313 and LGG_00316 and LGG_00317 and LGG_00315 and LGG_00314.
- Phosphoenolpyruvate [cytoplasm] + N-Acetylmuramate [extracellular] -> N-acetylmuramate 6-phosphate [cytoplasm] + Pyruvate [cytoplasm]. 1.0 Phosphoenolpyruvate (in) + 1.0 N-Acetylmuramate (out) => 1.0 Pyruvate (in) + 1.0 N-Acetylmuramic acid 6-phosphate (in), encoded by (LGG_02837 and LGG_02838 and LGG_01820 and LGG_02836) or (LGG_02837 and LGG_02838 and LGG_01820 and LGG_02836).
- N-Acetyl-D-glucosamine [extracellular] + Phosphoenolpyruvate [cytoplasm] -> N-Acetyl-D-glucosamine 6-phosphate [cytoplasm] + Pyruvate [cytoplasm]. 1.0 Phosphoenolpyruvate (in) + 1.0 N-Acetyl-D-glucosamine (out) => 1.0 N-Acetyl-D-glucosamine 6-phosphate (in) + 1.0 Pyruvate (in), encoded by LGG_01820 and LGG_01821 and LGG_02705.
- Xanthine [extracellular] + H+ [extracellular] -> Xanthine [cytoplasm] + H+ [cytoplasm]. 1.0 Xanthine (out) + 1.0 H+ (out) => 1.0 Xanthine (in) + 1.0 H+ (in), encoded by LGG_00168.
- L-Cysteine [extracellular] + H2O [cytoplasm] + ATP [cytoplasm] -> L-Cysteine [cytoplasm] + H+ [cytoplasm] + ADP [cytoplasm] + Phosphate [cytoplasm]. ATP + H2O + L-Cysteine => ADP + Orthophosphate + L-Cysteine, encoded by (LGG_01357 and LGG_00572 and LGG_00573) or (LGG_00478 and LGG_00479 and LGG_00480 and LGG_00481).
- L-Cysteine [cytoplasm] + H2O [cytoplasm] + ATP [cytoplasm] -> L-Cysteine [extracellular] + H+ [cytoplasm] + ADP [cytoplasm] + Phosphate [cytoplasm]. 1.0 H2O (in) + 1.0 L-Cysteine (in) + 1.0 ATP (in) => 1.0 L-Cysteine (out) + 1.0 ADP (in) + 1.0 Orthophosphate (in), encoded by (LGG_02206 and LGG_02205) or (LGG_02206 and LGG_02205).

Genes: LGG_01221, LGG_02647, LGG_01821, LGG_02705, LGG_01632, LGG_01820, LGG_02192, LGG_01065, LGG_02837, LGG_02838, LGG_02836, LGG_00605, LGG_00575, LGG_00292, LGG_00472, LGG_01896, LGG_00642, LGG_00784, LGG_00996, LGG_00500, LGG_01197, LGG_01198, LGG_01195, LGG_01196, LGG_02926, LGG_00313, LGG_01314, LGG_00315, LGG_00316, LGG_00317, LGG_01359, LGG_00395, LGG_02281, LGG_01851, LGG_01853, LGG_01852, LGG_00168, LGG_00314, LGG_02008, LGG_02006, LGG_02009, LGG_02007, LGG_02861, LGG_02862, LGG_02863, LGG_01084, LGG_00824, LGG_00555, LGG_02912, LGG_00954, LGG_00969, LGG_00971, LGG_00970, LGG_00972, LGG_01604, LGG_02558, LGG_01265, LGG_02383, LGG_02691, LGG_02421, LGG_02419, LGG_02420, LGG_01878, LGG_01921, LGG_00616, LGG_01815, LGG_01357, LGG_00572, LGG_00573, LGG_00478, LGG_00479, LGG_00480, LGG_00481, LGG_01252, LGG_02147, LGG_02148, LGG_00261, LGG_01817, LGG_00386, LGG_02831, LGG_01294, LGG_02456, LGG_02457, LGG_01356, LGG_02816, LGG_00906, LGG_00907, LGG_00557, LGG_00338, LGG_02654, LGG_02778, LGG_02653, LGG_00340, LGG_02779, LGG_02655, LGG_02748, LGG_00416, LGG_00277, LGG_00604, LGG_02848, LGG_02849, LGG_00715, LGG_01827, LGG_02142, LGG_02078, LGG_02074, LGG_00159, LGG_00353, LGG_00160, LGG_02249, LGG_00162, LGG_02824, LGG_00354, LGG_01460, LGG_02717, LGG_02718, LGG_02719, LGG_00872, LGG_02877, LGG_00719, LGG_02206, LGG_02205

Subsystem: Transporters pathway